29354.0 (lanl/friendlyNets): Vitamin B6 metabolism
Organism: Lacrimispora celerecrescens
6 reactions and 6 genes.
The model file names no subsystems; reactions are grouped by the subsystem or pathway that their identifiers have in BiGG, VMH, KEGG or MetaCyc, so a group may be only a fragment of its pathway.

1. NAD-dependent threonine 4-phosphate dehydrogenase, EC 1.1.1.262
   4-(Phosphonooxy)-threonine + NAD ⇌ 2-Amino-3-oxo-4-phosphonooxybutyrate + NADH + H+  (cytosol)
   Genes: MBE7722563.1 or MBE7721017.1 or MBE7719428.1

2. ATP:pyridoxal 5'-phosphotransferase, EC 2.7.1.35
   Pyridoxal + ATP → Pyridoxal phosphate + ADP + H+  (cytosol)
   Genes: MBE7718993.1

3. O-Phospho-4-hydroxy-L-threonine phospho-lyase (adding water), EC 4.2.3.1
   H2O + 4-(Phosphonooxy)-threonine → 4-Hydroxy-L-threonine + Phosphate  (cytosol)
   Genes: MBE7719295.1

4. ATP:pyridoxine 5'-phosphotransferase, EC 2.7.1.-, 2.7.1.35
   Pyridoxol + ATP → Pyridoxine phosphate + ADP + H+  (cytosol)
   Genes: MBE7718993.1

5. ATP:pyridoxal 5'-phosphotransferase, EC 2.7.1.35
   PM + ATP → Pyridoxamine phosphate + ADP + H+  (cytosol)
   Genes: MBE7718993.1

6. O-Phospho-4-hydroxy-L-threonine:2-oxoglutarate aminotransferase, EC 2.6.1.52
   2-Oxoglutarate + 4-(Phosphonooxy)-threonine ⇌ 2-Oxo-3-hydroxy-4-phosphobutanoate + L-Glutamate  (cytosol)
   Genes: MBE7718926.1

Genes: MBE7722563.1, MBE7721017.1, MBE7719428.1, MBE7718993.1, MBE7719295.1, MBE7718926.1